Organism: Homo sapiens
Category: Metabolite Pathway / Metabolic

## Reactions
1. NADH + Dihydroxyacetone phosphate + Hydrogen Ion => NAD + Glycerol 3-phosphate; enzyme: Glycerol-3-phosphate dehydrogenase [NAD(+)], cytoplasmic (GPD1)
2. Docosanoyl-CoA + Glycerol 3-phosphate => Coenzyme A + LPA(22:0/0:0); enzyme: Glycerol-3-phosphate acyltransferase 1, mitochondrial (GPAM)
3. LPA(22:0/0:0) + Erucoyl-CoA => Coenzyme A + PA(22:0/22:1(13Z)); enzyme: 1-acyl-sn-glycerol-3-phosphate acyltransferase alpha (AGPAT1)
4. Water + PA(22:0/22:1(13Z)) => DG(22:0/22:1(13Z)/0:0) + Phosphate; enzyme: Phosphatidate phosphatase LPIN1 (LPIN1)
5. alpha-Linolenoyl-CoA + DG(22:0/22:1(13Z)/0:0) => TG(22:0/22:1(13Z)/18:3(9Z,12Z,15Z)) + Coenzyme A; enzyme: Diacylglycerol O-acyltransferase 1 (DGAT1)

## Linked pathways
Glycolysis via Dihydroxyacetone phosphate

## Proteins
Glycerol-3-phosphate acyltransferase 1, mitochondrial (GPAM, Q9HCL2); Glycerol-3-phosphate dehydrogenase [NAD(+)], cytoplasmic (GPD1, P21695); 1-acyl-sn-glycerol-3-phosphate acyltransferase alpha (AGPAT1, Q99943); Diacylglycerol O-acyltransferase 1 (DGAT1, O75907); Phosphatidate phosphatase LPIN1 (LPIN1, Q14693)

## Metabolites
Coenzyme A; DG(22:0/22:1(13Z)/0:0); Dihydroxyacetone phosphate; Docosanoyl-CoA; Erucoyl-CoA; Glycerol 3-phosphate; Hydrogen Ion; LPA(22:0/0:0); NAD; NADH; PA(22:0/22:1(13Z)); Phosphate; TG(22:0/22:1(13Z)/18:3(9Z,12Z,15Z)); Water; alpha-Linolenoyl-CoA

## Summary
A triglyceride (TG, triacylglycerol, TAG, or triacylglyceride) is an ester derived from glycerol and three fatty acids. Triglycerides are the main constituents of body fat in humans and other animals, as well as vegetable fat. They are also present in the blood to enable the bidirectional transference of adipose fat and blood glucose from the liver, and are a major component of human skin oils. (Wikipedia) De novo biosynthesis of triglycerides is also known as the phosphatidic acid pathway, and it is mainly associated with the liver and adipose tissue. All membrane-localized enzymes are coloured dark green in the image. First, dihydroxyacetone phosphate (or glycerone phosphate) from glycolysis is used by the cytosolic enzyme glycerol-3-phosphate dehydrogenase [NAD(+)] to synthesize sn-glycerol 3-phosphate. Second, the mitochondrial outer membrane enzyme glycerol-3-phosphate acyltransferase esterifies an acyl-group to the sn-1 position of sn-glycerol 3-phosphate to form 1-acyl-sn-glycerol 3-phosphate (lysophosphatidic acid or LPA). The next three steps are localized to the endoplasmic reticulum membrane. The enzyme 1-acyl-sn-glycerol-3-phosphate acyltransferase converts LPA into phosphatidic acid (1,2-diacyl-sn-glycerol 3-phosphate) by esterifying an acyl-group to the sn-2 position of the glycerol backbone. Next, magnesium-dependent phosphatidate phosphatase catalyzes the conversion of phosphatidic acid into diacylglycerol. Last, the enzyme diacylglycerol O-acyltransferase synthesizes triacylglycerol from diacylglycerol and a fatty acyl-CoA.

## References
PMID 18238778, PMID 21873652, PMID 16214399, PMID 8944226, PMID 24549054, PMID 7772607, PMID 14702039, PMID 17974005

Pathway: De Novo Triacylglycerol Biosynthesis TG(22:0/22:1(13Z)/18:3(9Z,12Z,15Z)) (SMP0019780, PW020655)